Arginine and proline metabolism in an organism or community that the file does not name
Subsystem of P3_G12 (Mvgnu/glyclact), a genome-scale metabolic model of an organism or community that the file does not name. It holds 41 reactions and 46 genes.
The model file names no subsystems; reactions are grouped by the subsystem or pathway that their identifiers have in BiGG, VMH, KEGG or MetaCyc, so a group may be only a fragment of its pathway.

reaction | equation | compartment | EC | gene rule | PMID
ACODA: Acetylornithine deacetylase | N2-Acetyl-L-ornithine + H2O → Acetate + Ornithine | cytosol | 3.5.1.14, 3.5.1.16 | LHLLFIHP_00881 or LHLLFIHP_01512 or LHLLFIHP_02054 or LHLLFIHP_03228 or LHLLFIHP_03422 | -
OCBT: Ornithine carbamoyltransferase | Carbamoyl phosphate + Ornithine ⇌ L-Citrulline + H+ + Phosphate | cytosol | 2.1.3.3 | LHLLFIHP_01211 | -
ARGSS: Argininosuccinate synthase | L-Aspartate + ATP + L-Citrulline → AMP + N(omega)-(L-Arginino)succinate + H+ + Diphosphate | cytosol | 6.3.4.5 | LHLLFIHP_00317 | -
ARGSL: Argininosuccinate lyase | N(omega)-(L-Arginino)succinate ⇌ L-Arginine + Fumarate | cytosol | 4.3.2.1 | LHLLFIHP_00317 or LHLLFIHP_01213 | -
ARGDC: Arginine decarboxylase | L-Arginine + H+ → Agmatine + CO2 | cytosol | 4.1.1.19 | LHLLFIHP_02255 or LHLLFIHP_03266 | -
ARGR: Arginine racemase | L-Arginine ⇌ D-Arginine | cytosol | - | - | -
ORNCD: Ornithine cyclodeaminase | Ornithine ⇌ Ammonium + L-Proline | cytosol | 4.3.1.12 | LHLLFIHP_03487 | -
PROD2: Proline dehydrogenase | FAD + L-Proline → 1-Pyrroline-5-carboxylate + FADH2 + H+ | cytosol | 1.5.-.-, 1.5.99.8 | LHLLFIHP_02211 | -
P5CD: 1-pyrroline-5-carboxylate dehydrogenase | 1-Pyrroline-5-carboxylate + 2 H2O + NAD+ → L-Glutamate + H+ + NADH | cytosol | 1.2.1.88, 1.5.1.12 | LHLLFIHP_02211 | -
ACGS: N-acetylglutamate synthase | Acetyl-CoA + L-Glutamate → N-Acetyl-L-glutamate + CoA + H+ | cytosol | 2.3.1.1 | LHLLFIHP_02007 | -
ACGK: Acetylglutamate kinase | N-Acetyl-L-glutamate + ATP → N-Acetyl-L-glutamyl 5-phosphate + ADP | cytosol | 2.7.2.8 | LHLLFIHP_01209 | -
AGPR: N-acetyl-g-glutamyl-phosphate reductase | N-Acetyl-L-glutamate 5-semialdehyde + NADP+ + Phosphate ⇌ N-Acetyl-L-glutamyl 5-phosphate + H+ + NADPH | cytosol | 1.2.1.38 | LHLLFIHP_01207 | -
ACOTA: Acetylornithine transaminase | N2-Acetyl-L-ornithine + 2-Oxoglutarate ⇌ N-Acetyl-L-glutamate 5-semialdehyde + L-Glutamate | cytosol | 2.6.1.11 | LHLLFIHP_00309 or LHLLFIHP_01210 | -
NACODA: N-acetylornithine deacetylase | N-Acetyl-L-glutamate 5-semialdehyde + H2O → Acetate + L-Glutamate 5-semialdehyde | cytosol | - | LHLLFIHP_02054 or LHLLFIHP_03422 | -
GLU5K: Glutamate 5-kinase | ATP + L-Glutamate → ADP + L-Glutamate 5-phosphate | cytosol | 2.7.2.11 | LHLLFIHP_01310 | -
G5SD: Glutamate-5-semialdehyde dehydrogenase | L-Glutamate 5-phosphate + H+ + NADPH → L-Glutamate 5-semialdehyde + NADP+ + Phosphate | cytosol | 1.2.1.41 | LHLLFIHP_01311 | -
G5SD2: Glutamate 5 semialdehyde dehydrogenase | L-Glutamate 5-phosphate + H+ + NADH → L-Glutamate 5-semialdehyde + NAD+ + Phosphate | cytosol | 1.2.1.41 | LHLLFIHP_01311 | -
P5CR: Pyrroline-5-carboxylate reductase | 1-Pyrroline-5-carboxylate + 2 H+ + NADPH → NADP+ + L-Proline | cytosol | 1.5.1.2 | LHLLFIHP_00705 or LHLLFIHP_01975 | -
PROR | L-Proline ⇌ D-Proline + H+ | cytosol | - | LHLLFIHP_00302 | -
ORNDC: Ornithine Decarboxylase | H+ + Ornithine → CO2 + Putrescine | cytosol | 4.1.1.17 | LHLLFIHP_02255 or LHLLFIHP_03266 | -
PTRCAT1: Putrescine acetyltransferase | Acetyl-CoA + Putrescine → N Acetylputrescine + CoA + H+ | cytosol | 2.3.1.57 | LHLLFIHP_00912 or LHLLFIHP_02058 | -
APRTO2: N acetylputrescine oxygen oxireductase  deaminating | N Acetylputrescine + H2O + O2 → Hydrogen peroxide + N4 Acetylaminobutanal + Ammonium | cytosol | 1.4.3.4 | LHLLFIHP_01472 | -
NABTNO: N4 AcetylaminobutanalNAD oxidoreductase | H2O + N4 Acetylaminobutanal + NAD+ → 4 Acetamidobutanoate + 2 H+ + NADH | cytosol | 1.2.1.3 | LHLLFIHP_00469 or LHLLFIHP_02150 or LHLLFIHP_02288 or LHLLFIHP_02422 | -
PTRCTA: Putrescine Transaminase | 2-Oxoglutarate + Putrescine → 4-Aminobutanal + L-Glutamate | cytosol | 2.6.1.29, 2.6.1.82 | LHLLFIHP_01694 | -
ABUTD: Aminobutyraldehyde dehydrogenase | 4-Aminobutanal + H2O + NAD+ → 4-Aminobutanoate + 2 H+ + NADH | cytosol | 1.2.1.-, 1.2.1.19, 1.2.1.3 | LHLLFIHP_00469 or LHLLFIHP_02150 or LHLLFIHP_02216 or LHLLFIHP_02288 or LHLLFIHP_02340 | -
ABTA: 4-aminobutyrate transaminase | 4-Aminobutanoate + 2-Oxoglutarate → L-Glutamate + Succinic semialdehyde | cytosol | 2.6.1.19 | LHLLFIHP_00309 or LHLLFIHP_00384 | -
SSALx: Succinate-semialdehyde dehydrogenase (NAD) | H2O + NAD+ + Succinic semialdehyde → 2 H+ + NADH + Succinate | cytosol | 1.2.1.16, 1.2.1.24 | LHLLFIHP_00520 or LHLLFIHP_00541 or LHLLFIHP_02180 or LHLLFIHP_03379 or (LHLLFIHP_00024 and LHLLFIHP_03383) | -
SSALy: Succinate-semialdehyde dehydrogenase (NADP) | H2O + NADP+ + Succinic semialdehyde → 2 H+ + NADPH + Succinate | cytosol | 1.2.1.16, 1.2.1.79 | LHLLFIHP_00024 or LHLLFIHP_00520 or LHLLFIHP_00541 or LHLLFIHP_03379 or LHLLFIHP_03383 | -
SPMS: Spermidine synthase | S-Adenosylmethioninamine + Putrescine → 5-Methylthioadenosine + H+ + Spermidine | cytosol | 2.5.1.16 | LHLLFIHP_02104 | -
MTAP: 5  methylthioadenosine phosphorylase | 5-Methylthioadenosine + Phosphate → 5-Methylthio-5-deoxy-D-ribose 1-phosphate + Adenine | cytosol | 2.4.2.28 | LHLLFIHP_00628 | -
MTRI: 5-methylthioribose-1-phosphate isomerase | 5-Methylthio-5-deoxy-D-ribose 1-phosphate ⇌ 5-Methylthio-5-deoxy-D-ribulose 1-phosphate | cytosol | 5.3.1.23 | - | -
ADMDC: Adenosylmethionine decarboxylase | S-Adenosyl-L-methionine + H+ → S-Adenosylmethioninamine + CO2 | cytosol | 4.1.1.50 | - | -
AMPTASEPG: Aminopeptidase (pro-gly) | H2O + L-Prolinylglycine → Glycine + L-Proline | cytosol | - | LHLLFIHP_01432 | -
CBPS: Carbamoyl-phosphate synthase (glutamine-hydrolysing) | 2 ATP + L-Glutamine + H2O + Bicarbonate → 2 ADP + Carbamoyl phosphate + L-Glutamate + 2 H+ + Phosphate | cytosol | 6.3.5.5 | LHLLFIHP_01611 and LHLLFIHP_01612 | -
OARGDC: Oxoarginine decarboxylase | 2-Oxoarginine + H+ → CO2 + 4-Guanidinobutanal | cytosol | 4.1.1.75 | LHLLFIHP_00859 | -
GDBTALDH: 4 Guanidinobutanoate | 4-Guanidinobutanal + H2O + NAD+ → 4 Guanidinobutanoate + 2 H+ + NADH | cytosol | 1.2.1.54 | LHLLFIHP_00469 | -
GUDBUTNAH: 4-Guanidinobutanoate amidinohydrolase | 4 Guanidinobutanoate + H2O → 4-Aminobutanoate + Urea | cytosol | 3.5.3.7 | LHLLFIHP_00860 | -
EHGLAT: L erythro 4 Hydroxyglutamate2 oxoglutarate aminotransferase | 2-Oxoglutarate + L erythro 4 Hydroxyglutamate → 4 Hydroxy 2 oxoglutarate + L-Glutamate | cytosol | 2.6.1.23 | - | -
HPROb: L hydroxyproline reductase  NADP | L 1 Pyrroline 3 hydroxy 5 carboxylate + 2 H+ + NADPH ⇌ Trans 4 Hydroxy L proline + NADP+ | cytosol | 1.5.1.12, 1.5.1.2 | - | -
HPROx: Trans-4-Hydroxy-L-proline:NAD+ 5-oxidoreductase Arginine and proline metabolism EC:1.5.1.2 | Trans 4 Hydroxy L proline + NAD+ ⇌ L 1 Pyrroline 3 hydroxy 5 carboxylate + 2 H+ + NADH | cytosol | 1.5.1.12, 1.5.1.2 | LHLLFIHP_02211 | -
PHCD: L-1-pyrroline-3-hydroxy-5-carboxylate dehydrogenase | L 1 Pyrroline 3 hydroxy 5 carboxylate + 2 H2O + NAD+ → L erythro 4 Hydroxyglutamate + H+ + NADH | cytosol | 1.2.1.88, 1.5.1.12 | LHLLFIHP_02211 | -